Fatty acid activation in an organism or community that the file does not name
Subsystem of P2_F2 (Mvgnu/glyclact), a genome-scale metabolic model of an organism or community that the file does not name. It holds 4 reactions and 1 gene.
The model file names no subsystems; reactions are grouped by the subsystem or pathway that their identifiers have in BiGG, VMH, KEGG or MetaCyc, so a group may be only a fragment of its pathway.

1. Fatty acid  CoA ligase  hexadecanoate, EC 6.2.1.3
   ATP + CoA + Hexadecanoate (n-C16:0) -> AMP + Palmitoyl-CoA (n-C16:0CoA) + Diphosphate  (cytosol)
   Genes: GBIGEBHN_00204

2. Fatty acid  CoA ligase  hexadecenoate
   ATP + CoA + Hexadecenoate (n-C16:1) -> AMP + Hexadecenoyl-CoA (n-C16:1CoA) + Diphosphate  (cytosol)
   Genes: GBIGEBHN_00204

3. Fatty acid  CoA ligase  octadecenoate
   ATP + CoA + Octadecenoate (n-C18:1) -> AMP + Octadecenoyl-CoA (n-C18:1CoA) + Diphosphate  (cytosol)
   Genes: GBIGEBHN_00204

4. Fatty-acid--CoA ligase (octanoate), EC 6.2.1.3
   ATP + CoA + Octanoate (n-C8:0) -> AMP + Octanoyl-CoA (n-C8:0CoA) + Diphosphate  (cytosol)